Cardiolipin Biosynthesis CL(16:1(9Z)/20:4(5Z,8Z,11Z,14Z)/18:2(9Z,12Z)/16:1(9Z)) (SMP0069232, PW070245)

Organism: Mus musculus
Category: Metabolic

Summary:
Cardiolipin (CL) is an important component of the inner mitochondrial membrane where it constitutes about 20% of the total lipid composition. It is essential for the optimal function of numerous enzymes that are involved in mitochondrial energy metabolism (Wikipedia). Cardiolipin biosynthesis occurs mainly in the mitochondria, but there also exists an alternative synthesis route for CDP-diacylglycerol that takes place in the endoplasmic reticulum. This second route may supplement this pathway. All membrane-localized enzymes are coloured dark green in the image. First, dihydroxyacetone phosphate (or glycerone phosphate) from glycolysis is used by the cytosolic enzyme glycerol-3-phosphate dehydrogenase [NAD(+)] to synthesize sn-glycerol 3-phosphate. Second, the mitochondrial outer membrane enzyme glycerol-3-phosphate acyltransferase esterifies an acyl-group to the sn-1 position of sn-glycerol 3-phosphate to form 1-acyl-sn-glycerol 3-phosphate (lysophosphatidic acid or LPA). Third, the enzyme 1-acyl-sn-glycerol-3-phosphate acyltransferase converts LPA into phosphatidic acid (PA or 1,2-diacyl-sn-glycerol 3-phosphate) by esterifying an acyl-group to the sn-2 position of the glycerol backbone. PA is then transferred to the inner mitochondrial membrane to continue cardiolipin synthesis. Fourth, magnesium-dependent phosphatidate cytidylyltransferase catalyzes the conversion of PA into CDP-diacylglycerol. Fifth, CDP-diacylglycerol--glycerol-3-phosphate 3-phosphatidyltransferase synthesizes phosphatidylglycerophosphate (PGP). Sixth, phosphatidylglycerophosphatase and protein-tyrosine phosphatase dephosphorylates PGP to form phosphatidylglycerol (PG). Last, cardiolipin synthase catalyzes the synthesis of cardiolipin by transferring a phosphatidyl group from a second CDP-diacylglycerol to PG. It requires a divalent metal cation cofactor.

Proteins:
Glycerol-3-phosphate acyltransferase 1, mitochondrial (Gpam, Q61586); Phosphatidylglycerophosphatase and protein-tyrosine phosphatase 1 (Ptpmt1, Q66GT5); CDP-diacylglycerol--glycerol-3-phosphate 3-phosphatidyltransferase, mitochondrial (Pgs1, Q8BHF7); Phosphatidate cytidylyltransferase 2 (Cds2, Q99L43); 1-acyl-sn-glycerol-3-phosphate acyltransferase epsilon (Agpat5, Q9D1E8); Cardiolipin synthase (CMP-forming) (Crls1, Q80ZM8); Glycerol-3-phosphate dehydrogenase [NAD(+)], cytoplasmic (Gpd1, P13707)

Metabolites:
Arachidonyl-CoA; CDP-DG(16:1(9Z)/20:4(5Z,8Z,11Z,14Z)); CDP-DG(18:2(9Z,12Z)/16:1(9Z)); CL(16:1(9Z)/20:4(5Z,8Z,11Z,14Z)/18:2(9Z,12Z)/16:1(9Z)); Coenzyme A; Cytidine monophosphate; Cytidine triphosphate; Dihydroxyacetone phosphate; Glycerol 3-phosphate; Hydrogen Ion; LPA(16:1(9Z)/0:0); NAD; NADH; PA(16:1(9Z)/20:4(5Z,8Z,11Z,14Z)); PG(16:1(9Z)/20:4(5Z,8Z,11Z,14Z)); PGP(16:1(9Z)/20:4(5Z,8Z,11Z,14Z)); Palmitoleyl-CoA; Phosphate; Pyrophosphate; Water

Reactions:
1. NADH + Dihydroxyacetone phosphate + Hydrogen Ion => NAD + Glycerol 3-phosphate; catalyst: Glycerol-3-phosphate dehydrogenase [NAD(+)], cytoplasmic (Gpd1)
2. Palmitoleyl-CoA + Glycerol 3-phosphate => Coenzyme A + LPA(16:1(9Z)/0:0); catalyst: Glycerol-3-phosphate acyltransferase 1, mitochondrial (Gpam)
3. LPA(16:1(9Z)/0:0) + Arachidonyl-CoA => Coenzyme A + PA(16:1(9Z)/20:4(5Z,8Z,11Z,14Z)); catalyst: 1-acyl-sn-glycerol-3-phosphate acyltransferase epsilon (Agpat5)
4. Transport: PA(16:1(9Z)/20:4(5Z,8Z,11Z,14Z)) [Mitochondrial Outer Membrane] => PA(16:1(9Z)/20:4(5Z,8Z,11Z,14Z)) [Mitochondrial Inner Membrane]
5. Cytidine triphosphate + PA(16:1(9Z)/20:4(5Z,8Z,11Z,14Z)) => Pyrophosphate + CDP-DG(16:1(9Z)/20:4(5Z,8Z,11Z,14Z)); catalyst: Phosphatidate cytidylyltransferase 2 (Cds2); EC 2.7.7.41
6. CDP-DG(16:1(9Z)/20:4(5Z,8Z,11Z,14Z)) + Glycerol 3-phosphate => Cytidine monophosphate + PGP(16:1(9Z)/20:4(5Z,8Z,11Z,14Z)); catalyst: CDP-diacylglycerol--glycerol-3-phosphate 3-phosphatidyltransferase, mitochondrial (Pgs1); EC 2.7.8.5
7. Water + PGP(16:1(9Z)/20:4(5Z,8Z,11Z,14Z)) => Phosphate + PG(16:1(9Z)/20:4(5Z,8Z,11Z,14Z)); catalyst: Phosphatidylglycerophosphatase and protein-tyrosine phosphatase 1 (Ptpmt1)
8. CDP-DG(18:2(9Z,12Z)/16:1(9Z)) + PG(16:1(9Z)/20:4(5Z,8Z,11Z,14Z)) => Cytidine monophosphate + CL(16:1(9Z)/20:4(5Z,8Z,11Z,14Z)/18:2(9Z,12Z)/16:1(9Z)); catalyst: Cardiolipin synthase (CMP-forming) (Crls1)

Linked pathways:
Glycolysis via Dihydroxyacetone phosphate